A KEGG organism pathway
Organism: Chlamydia muridarum Nigg 2 MCR (Prokaryotes > Bacteria > Chlamydiota > Chlamydia)
Genes are placed on KEGG's reference pathway by orthology. The organism may not use every step.

## Reaction sequence 1
1) Phosphatidate => CDP-diacylglycerol. CTP + Phosphatidate <=> Diphosphate + CDP-diacylglycerol (R01799, EC 2.7.7.41). Catalysed by phosphatidate cytidylyltransferase: BB17_03925.
2) CDP-diacylglycerol => Phosphatidylserine. CDP-diacylglycerol + L-Serine <=> CMP + Phosphatidylserine (R01800, EC 2.7.8.8). Catalysed by CDP-diacylglycerol---serine O-phosphatidyltransferase: BB17_01140.
3) Phosphatidylserine => Phosphatidylethanolamine. Phosphatidylserine <=> Phosphatidylethanolamine + CO2 (R02055, EC 4.1.1.65). Catalysed by phosphatidylserine decarboxylase: BB17_00400.

## Further reactions
sn-Glycerol 3-phosphate <=> Glycerone phosphate. sn-Glycerol 3-phosphate + NAD+ <=> Glycerone phosphate + NADH + H+ (R00842, EC 1.1.1.94). Catalysed by glycerol-3-phosphate dehydrogenase (NAD(P)+): BB17_00480.
1-Acyl-sn-glycerol 3-phosphate => Phosphatidate. Phosphatidate + CoA <=> 1-Acyl-sn-glycerol 3-phosphate + Acyl-CoA (R02241, EC 2.3.1.51). Catalysed by 1-acyl-sn-glycerol-3-phosphate acyltransferase: BB17_00855, BB17_03935.
sn-Glycerol 3-phosphate <=> Glycerone phosphate. sn-Glycerol 3-phosphate + NADP+ <=> Glycerone phosphate + NADPH + H+ (R00844, EC 1.1.1.94). Catalysed by glycerol-3-phosphate dehydrogenase (NAD(P)+): BB17_00480.
sn-Glycerol 3-phosphate => 1-Acyl-sn-glycerol 3-phosphate. sn-Glycerol 3-phosphate + Acyl-CoA <=> 1-Acyl-sn-glycerol 3-phosphate + CoA (R00851, EC 2.3.1.15). Catalysed by glycerol-3-phosphate O-acyltransferase: BB17_01030.
CDP-diacylglycerol => Phosphatidylglycerophosphate. CDP-diacylglycerol + sn-Glycerol 3-phosphate <=> CMP + Phosphatidylglycerophosphate (R01801, EC 2.7.8.5). Catalysed by CDP-diacylglycerol---glycerol-3-phosphate 3-phosphatidyltransferase: BB17_04195, BB17_00970.
Phosphatidylglycerol => Cardiolipin. 2 Phosphatidylglycerol <=> Cardiolipin + Glycerol (R07390, EC 2.7.8.-). Catalysed by cardiolipin synthase A/B: BB17_02285.

Name of this pathway: Glycerophospholipid metabolism - Chlamydia muridarum Nigg 2 MCR
KEGG pathway cmn00564
Class: Metabolism > Lipid metabolism

## Modules complete in this genome
Phosphatidylethanolamine (PE) biosynthesis, PA => PS => PE (M00093)
